Cardiolipin Biosynthesis CL(18:1(9Z)/18:4(6Z,9Z,12Z,15Z)/18:4(6Z,9Z,12Z,15Z)/22:6(4Z,7Z,10Z,13Z,16Z,19Z)) (SMP0215042, PW216735)

Organism: Homo sapiens
Category: Metabolic

Description:
Cardiolipin (CL) is an important component of the inner mitochondrial membrane where it constitutes about 20% of the total lipid composition. It is essential for the optimal function of numerous enzymes that are involved in mitochondrial energy metabolism (Wikipedia). Cardiolipin biosynthesis occurs mainly in the mitochondria, but there also exists an alternative synthesis route for CDP-diacylglycerol that takes place in the endoplasmic reticulum. This second route may supplement this pathway. All membrane-localized enzymes are coloured dark green in the image. First, dihydroxyacetone phosphate (or glycerone phosphate) from glycolysis is used by the cytosolic enzyme glycerol-3-phosphate dehydrogenase [NAD(+)] to synthesize sn-glycerol 3-phosphate. Second, the mitochondrial outer membrane enzyme glycerol-3-phosphate acyltransferase esterifies an acyl-group to the sn-1 position of sn-glycerol 3-phosphate to form 1-acyl-sn-glycerol 3-phosphate (lysophosphatidic acid or LPA). Third, the enzyme 1-acyl-sn-glycerol-3-phosphate acyltransferase converts LPA into phosphatidic acid (PA or 1,2-diacyl-sn-glycerol 3-phosphate) by esterifying an acyl-group to the sn-2 position of the glycerol backbone. PA is then transferred to the inner mitochondrial membrane to continue cardiolipin synthesis. Fourth, magnesium-dependent phosphatidate cytidylyltransferase catalyzes the conversion of PA into CDP-diacylglycerol. Fifth, CDP-diacylglycerol--glycerol-3-phosphate 3-phosphatidyltransferase synthesizes phosphatidylglycerophosphate (PGP). Sixth, phosphatidylglycerophosphatase and protein-tyrosine phosphatase dephosphorylates PGP to form phosphatidylglycerol (PG). Last, cardiolipin synthase catalyzes the synthesis of cardiolipin by transferring a phosphatidyl group from a second CDP-diacylglycerol to PG. It requires a divalent metal cation cofactor.

Reactions among these elements:
1. Dihydroxyacetone phosphate + NADH => Glycerol 3-phosphate + NAD; enzyme: Glycerol-3-phosphate dehydrogenase [NAD(+)], cytoplasmic (GPD1)
2. Oleoyl-CoA + Glycerol 3-phosphate => Coenzyme A + LysoPA(18:1(9Z)/0:0); enzyme: Glycerol-3-phosphate acyltransferase (GPAM), glycerol-3-phosphate acyltransferase
3. LysoPA(18:1(9Z)/0:0) + Stearidonoyl-CoA => Coenzyme A + PA(18:1(9Z)/18:4(6Z,9Z,12Z,15Z)); enzyme: 1-Acyl-sn-glycerol-3-phosphate acyltransferase epsilon

Proteins:
Glycerol-3-phosphate dehydrogenase [NAD(+)], cytoplasmic (GPD1, P21695); 1-Acyl-sn-glycerol-3-phosphate acyltransferase epsilon (AGPAT5, Q9NUQ2); Phosphatidate cytidylyltransferase 2 (CDS2, O95674); CDP-diacylglycerol--glycerol-3-phosphate 3-phosphatidyltransferase, mitochondrial (PGS1, Q32NB8); Phosphatidylglycerophosphatase and protein-tyrosine phosphatase 1 (PTPMT1, Q8WUK0); Cardiolipin synthase (CRLS1, Q9UJA2); Glycerol-3-phosphate acyltransferase

Genes in the diagram:
GPAM

Metabolites:
Coenzyme A; Cytidine monophosphate; Cytidine triphosphate; Dihydroxyacetone phosphate; Glycerol 3-phosphate; Hydrogen Ion; LysoPA(18:1(9Z)/0:0); NAD; NADH; Oleoyl-CoA; PA(18:1(9Z)/18:4(6Z,9Z,12Z,15Z)); PG(16:0/16:0); Phosphate; Pyrophosphate; Stearidonoyl-CoA; Water

References:
PMID 16678169, PMID 21173190, PMID 22409430, PMID 16460752, PMID 24549054, PMID 7772607, PMID 14702039, PMID 17974005